One subsystem of ecoli_k12_genome (kshitijtandon/fisabio-gapseq-workshop), a genome-scale metabolic model of an organism or community that the file does not name: 4 reactions and 3 genes.

reaction | equation | compartment | EC | gene rule | PMID
ATP:L-aspartate 4-phosphotransferase | ATP + L-Aspartate <-> ADP + 4-Phospho-L-aspartate | cytosol | 2.7.2.4 | NP_414543.1 or NP_418375.1 | -
L-Aspartate-4-semialdehyde:NADP+ oxidoreductase (phosphorylating) | Phosphate + NADP + L-Aspartate4-semialdehyde <-> H+ + NADPH + 4-Phospho-L-aspartate | cytosol | 1.2.1.11 | NP_417891.1 | -
L-Homoserine:NAD+ oxidoreductase | H+ + NADH + L-Aspartate4-semialdehyde -> NAD + L-Homoserine | cytosol | 1.1.1.3 | NP_414543.1 or NP_418375.1 | -
L-Homoserine:NADP+ oxidoreductase | H+ + NADPH + L-Aspartate4-semialdehyde -> NADP + L-Homoserine | cytosol | 1.1.1.3 | NP_414543.1 or NP_418375.1 | -

Genes: NP_414543.1, NP_418375.1, NP_417891.1

Subsystem: L-homoserine biosynthesis